AGORA2 Escherichia coli KTE93, a genome-scale metabolic model of Escherichia coli KTE93: subsystems with one or two reactions

Toluene degradation
- (Hydroxymethylphenyl)succinyl-CoA + Nicotinamide adenine dinucleotide ⇌ Benzoylsuccinyl-CoA + proton + Nicotinamide adenine dinucleotide - reduced in the cytosol. (3S)-3-Hydroxyacyl-CoA:NAD+ oxidoreductase, encoded by A1WE_RS02455 or A1WE_RS10460.
- 4-Methylmuconolactone ⇌ 3-Methylmuconolactone in the cytosol. 4-Carboxymethyl-4-methylbut-2-en-1,4-olide methylmutase, encoded by WP_001298348.1.

Carbon fixation pathways in prokaryotes
- 3-hydroxypropanoyl-CoA(4-) ⇌ Water + acryloyl-CoA(4-) in the cytosol. 3-Hydroxypropionyl-CoA hydro-lyase, encoded by (A1WE_RS10460 or WP_001519183.1 or A1WE_RS02455) or (WP_001069452.1 or A1WE_RS13265).

Glycine, serine and threonine metabolism
- 2-Aminobut-2-enoate + Water ⇌ 2-Oxobutanoate + Ammonium in the cytosol. 2-Aminobut-2-enoate aminohydrolase (spontaneous), encoded by A1WE_RS12940.

Ether lipid metabolism
- Acyl coenzyme A + 1-Alkenylglycerophosphocholine ⇌ Choline plasmalogen + Coenzyme A + proton in the cytosol. Acyl-CoA:1-O-alk-1-enyl-glycero-3-phosphocholine 2-O-acyltransferase, encoded by WP_001213847.1.

Atrazine degradation
- Biuret + Water ⇌ Allophanate + Ammonium in the cytosol. biuret amidohydrolase, encoded by A1WE_RS05360 or WP_000114984.1.
- Biuret + Water + proton ⇌ Carbon dioxide + Ammonium + Urea in the cytosol. Biuret amidohydrolase, encoded by WP_000114984.1 or A1WE_RS05360.

Transport, extracellular
- Benzamide [extracellular space] ⇌ Benzamide [periplasm]. Benzamide diffusion extracellular to periplasm, no gene assigned.

C5-branched dibasic acid metabolism
- (3S)-Citryl-CoA ⇌ Acetyl-CoA + proton + Oxaloacetate in the cytosol. (3S)-citryl-CoA oxaloacetate-lyase (acetyl-CoA-forming), encoded by WP_000478690.1 or A1WE_RS19165.

Oxidative phosphorylation
- 2 Ferrocytochrome C + Hydrogen peroxide + 2 proton → 2 Ferricytochrome c + 2 Water in the cytosol. Cytochrome c peroxidase (EC 1.11.1.5), encoded by WP_000784837.1.
- Water + Diphosphate → proton + 2 hydrogenphosphate in the cytosol. Inorganic Diphosphatase (EC 3.6.1.1), encoded by A1WE_RS00420 or WP_000055070.1.

Biosynthesis of siderophore group nonribosomal peptides
- Water + Isochorismate → 2,3-Dihydro-2,3-dihydroxybenzoate + Pyruvate in the cytosol. isochorismatase (EC 3.3.2.1), encoded by A1WE_RS18545 or (WP_000997102.1 or A1WE_RS02565).
- 2,3-Dihydro-2,3-dihydroxybenzoate + Nicotinamide adenine dinucleotide ⇌ 2,3-Dihydroxybenzoate + proton + Nicotinamide adenine dinucleotide - reduced in the cytosol. 2,3-dihydro-2,3-dihydroxybenzoate dehydrogenase (EC 1.3.1.28), encoded by A1WE_RS18540.

Nicotine degradation
- 2,3-Dimethylmalate ⇌ Propionate + Pyruvate in the cytosol. 2,3-Dimethylmalate pyruvate-lyase, encoded by WP_000639997.1.

Diterpenoid biosynthesis
- 2-Oxoglutarate + Gibberellin A9 + O2 ⇌ Carbon dioxide + Gibberellin A4 + Succinate in the cytosol. (Gibberellin-9),2-oxoglutarate:oxygen oxidoreductase (3beta-hydroxylating), encoded by WP_000004064.1.
- 2-Oxoglutarate + Gibberellin 20 + O2 → Carbon dioxide + Gibberellin 1 + Succinate in the cytosol. (Gibberellin-20),2-oxoglutarate:oxygen oxidoreductase (3beta-hydroxylating), encoded by WP_000004064.1.

Heparan sulfate degradation
- Water + Lactulose → D-Fructose + D-Galactose in the cytosol. B-galactosidase (Lactulose), encoded by 1182696.3.495_12.peg.

tRNA Charging
- L-Glutamyl-tRNA(Glu) + proton + Nicotinamide adenine dinucleotide phosphate - reduced → L-Glutamate 1-semialdehyde + Nicotinamide adenine dinucleotide phosphate + tRNA (Glu) in the cytosol. glutamyl-tRNA reductase (EC 1.2.1.70), encoded by WP_001313766.1 or A1WE_RS15910.
- ATP + L-glutamate + tRNA (Glu) → AMP + L-Glutamyl-tRNA(Glu) + Diphosphate in the cytosol. Glutamyl-tRNA synthetase (EC 6.1.1.17), encoded by A1WE_RS10260.

Glycosphingolipid metabolism
- gibberellin A1(1-) + Water → GA2 + D-Galactose in the cytosol. Beta-Galactosidase (EC 3.2.1.23), encoded by A1WE_RS20850.

Arachidonic acid metabolism
- 5(S)-HPETE(1-) + 2 Reduced glutathione → 5(S)-HETE + Oxidized glutathione + Water in the cytosol. Glutathione Peroxidase (EC 1.11.1.9), encoded by WP_001154183.1 or A1WE_RS13905.

Bile acid synthesis
- 3a,7a-Dihydroxy-5b-24-oxocholestanoyl-CoA + Coenzyme A → chenodeoxycholoyl coenzyme a + Propanoyl-CoA in the cytosol. Propanoyl Coenzyme A C-Acyltransferase cytosolic, encoded by WP_001350210.1 or A1WE_RS20860.
- Nicotinamide adenine dinucleotide + 5beta-cholestane-3alpha,7alpha,26-triol ⇌ proton + Nicotinamide adenine dinucleotide - reduced + 3alpha,7alpha-dihydroxy-5beta-cholestan-26-al in the cytosol. Alcohol Dehydrogenase Bile Acid Biosynthesis, encoded by A1WE_RS14880 or WP_001058819.1 or A1WE_RS02305 or A1WE_RS15760 or A1WE_RS00220 or WP_001519241.1 or WP_000234751.1 or WP_000737378.1 or A1WE_RS03815 or A1WE_RS18165 or A1WE_RS20910.

Histone phosphorylation
- Protein serine ⇌ [Protein]-D-serine in the cytosol. [Protein]-L-serine epimerase, encoded by WP_001312258.1 or A1WE_RS01830.
- ATP + Protein histidine → ADP + proton + Protein N-pros-phosphohistidine in the cytosol. ATP:protein-L-histidine N(pi)-phosphotransferase, encoded by A1WE_RS10680 or WP_000095707.1 or A1WE_RS06180.

Limonene and pinene degradation
- cis-2-Methyl-5-isopropylhexa-2,5-dienal + Water + Nicotinamide adenine dinucleotide ⇌ cis-2-Methyl-5-isopropylhexa-2,5-dienoic acid + 2 proton + Nicotinamide adenine dinucleotide - reduced in the cytosol. cis-2-Methyl-5-isopropylhexa-2,5-dienal dehydrogenase, encoded by WP_000799949.1 or A1WE_RS04600 or WP_001289178.1.
- Water + Nicotinamide adenine dinucleotide + trans-2-Methyl-5-isopropylhexa-2,5-dienal ⇌ 2 proton + Nicotinamide adenine dinucleotide - reduced + trans-2-Methyl-5-isopropylhexa-2,5-dienoic acid in the cytosol. trans-2-Methyl-5-isopropylhexa-2,5-dienal dehydrogenase, encoded by WP_000799949.1 or A1WE_RS04600 or WP_001289178.1.

Naphthalene degradation
- 2-Methylnaphthalene + Fumarate → Naphthyl-2-methyl-succinic acid in the cytosol. Spore photoproduct lyase (EC 4.1.99.-), encoded by WP_001076989.1.
- Naphthyl-2-methyl-succinic acid + Succinyl-CoA ⇌ Naphthyl-2-methyl-succinyl-CoA + Succinate in the cytosol. Acetyl-CoA:acetoacetyl-CoA transferase, alpha subunit (EC 2.8.3.8) (EC 2.8.3.-), encoded by (A1WE_RS11030 or A1WE_RS13990) and (A1WE_RS11035 or A1WE_RS13990).

D-Arginine and D-ornithine metabolism
- Ornithine ⇌ D-ornithinium(1+) in the cytosol. Ornithine racemase, encoded by A1WE_RS02455 or A1WE_RS10460.

Cyanoamino acid metabolism
- (Z)-Phenylacetaldehyde oxime ⇌ Benzyl cyanide + Water in the cytosol. (Z)-phenylacetaldehyde-oxime hydro-lyase, encoded by A1WE_RS16030 or A1WE_RS01375.

CoA catabolism
- Water + pantetheine → cysteaminium + (R)-Pantothenate in the cytosol. (R)-Pantetheine Amidohydrolase (EC 3.5.1.92), encoded by WP_000368525.1 or A1WE_RS13755.
- N-[(R)-pantothenoyl]-L-cysteinate + ATP ⇌ N-((R)-4-Phosphopantothenoyl)-L-cysteine + ADP + proton in the cytosol. ATP:Pantothenate 4-Phosphotransferase (EC 2.7.1.33), encoded by A1WE_RS01795.

Lipoate metabolism
- ATP + Lipoate ⇌ lipoyl-AMP(1-) + Diphosphate in the cytosol. RE1944 (EC 2.3.1.65), encoded by A1WE_RS22555 or A1WE_RS22550.

Phosphatidylinositol phosphate metabolism
- Water + 1-phosphatidyl-1D-myo-inositol 3-phosphate(3-) ⇌ 1-phosphatidyl-1D-myo-inositol(1-) + hydrogenphosphate in the cytosol. RE3270C, encoded by WP_000106820.1.

Isoquinoline alkaloid biosynthesis
- 1,2-Dehydroreticulinium + Nicotinamide adenine dinucleotide phosphate - reduced ⇌ Nicotinamide adenine dinucleotide phosphate + (R)-Reticuline in the cytosol. (R)-reticuline:NADP+ oxidoreductase, encoded by A1WE_RS04225.
- S-Adenosyl-L-methionine + Phospholipid olefinic fatty acid ⇌ S-Adenosyl-L-homocysteine + proton + Phospholipid methylene fatty acid in the cytosol. S-Adenosyl-L-methionine:unsaturated-phospholipid methyltransferase, encoded by A1WE_RS02510.

Carbon fixation in photosynthetic organisms
- Water + Sedoheptulose 1,7-bisphosphate → hydrogenphosphate + Sedoheptulose 7-phosphate in the cytosol. Sedoheptulose 1,7-bisphosphate 1-phosphohydrolase, encoded by A1WE_RS12005.